SRR9220113.asm1 (Gibbons-Lab/2021_microbiome_course_data): Valine, leucine, and isoleucine metabolism
Organism: an organism or community that the file does not name
23 reactions and 32 genes.
The model file names no subsystems; reactions are grouped by the subsystem or pathway that their identifiers have in BiGG, VMH, KEGG or MetaCyc, so a group may be only a fragment of its pathway.

1. 3-hydroxyisobutyryl-CoA hydrolase (3HBCOAHL), EC 3.1.2.4
   (S)-3-Hydroxyisobutyryl-CoA + H2O => 3-Hydroxy-2-methylpropanoate + Coenzyme A + H+  (cytosol)
   Genes: k141_28_6

2. 3-hydroxyisobutyrate dehydrogenase (HIBDkt), EC 1.1.1.35
   3-Hydroxy-2-methylpropanoate + Nicotinamide adenine dinucleotide => H+ + (S)-Methylmalonate semialdehyde + Nicotinamide adenine dinucleotide - reduced  (cytosol)
   Genes: k141_250_27

3. Dihydroxy-acid dehydratase (2,3-dihydroxy-3-methylbutanoate) (DHAD1), EC 4.2.1.9
   (R)-2,3-Dihydroxy-3-methylbutanoate => 3-Methyl-2-oxobutanoate + H2O  (cytosol)
   Genes: k141_100_7 or k141_156_43

4. 2-isopropylmalate synthase (IPPS), EC 2.3.3.13
   3-Methyl-2-oxobutanoate + Acetyl-CoA + H2O => 3-Carboxy-3-hydroxy-4-methylpentanoate + Coenzyme A + H+  (cytosol)
   Genes: k141_344_36

5. 2-isopropylmalate hydratase (IPPMIb), EC 4.2.1.33
   2-Isopropylmaleate + H2O <=> 3-Carboxy-3-hydroxy-4-methylpentanoate  (cytosol)
   Genes: k141_344_38 or k141_344_39 or (k141_344_38 and k141_344_39)

6. Valine transaminase (VALTA), EC 2.6.1.42, 2.6.1.6
   2-Oxoglutarate + L-Valine <=> 3-Methyl-2-oxobutanoate + L-Glutamate  (cytosol)
   Genes: k141_100_6 or k141_287_48

7. Valine-pyruvate aminotransferase (VPAMTr), EC 2.6.1.66
   3-Methyl-2-oxobutanoate + L-Alanine <=> Pyruvate + L-Valine  (cytosol)
   Genes: k141_281_33

8. 2-aceto-2-hydroxybutanoate synthase (ACHBS), EC 2.2.1.6
   2-Oxobutanoate + H+ + Pyruvate => (S)-2-Aceto-2-hydroxybutanoate + CO2  (cytosol)
   Genes: k141_100_4 or k141_171_3 or k141_344_33 or k141_344_34 or (k141_100_4 and k141_100_5) or (k141_100_4 and k141_344_33) or (k141_127_5 and k141_344_33) or (k141_171_3 and k141_344_33) or (k141_186_10 and k141_186_11) or (k141_344_33 and k141_344_34)

9. Ketol-acid reductoisomerase (2-Acetolactate) (KARA2), EC 1.1.1.86
   (S)-2-Aceto-2-hydroxybutanoate + H+ + Nicotinamide adenine dinucleotide phosphate - reduced <=> (R)-2,3-Dihydroxy-3-methylpentanoate + Nicotinamide adenine dinucleotide phosphate  (cytosol)
   Genes: k141_100_10

10. Dihydroxy-acid dehydratase (2,3-dihydroxy-3-methylpentanoate) (DHAD2), EC 4.2.1.9
   (R)-2,3-Dihydroxy-3-methylpentanoate => (S)-3-Methyl-2-oxopentanoate + H2O  (cytosol)
   Genes: k141_100_7 or k141_156_43

11. Isoleucine transaminase (ILETA), EC 2.6.1.42
   2-Oxoglutarate + L-Isoleucine <=> (S)-3-Methyl-2-oxopentanoate + L-Glutamate  (cytosol)
   Genes: k141_100_6 or k141_287_48

12. Leucine transaminase (LEUTA), EC 2.6.1.42, 2.6.1.6, 2.6.1.67
   2-Oxoglutarate + L-Leucine <=> 4-Methyl-2-oxopentanoate + L-Glutamate  (cytosol)
   Genes: k141_100_6 or k141_287_48

13. Leucine transaminase (irreversible) (LEUTAi), EC 2.6.1.42, 2.6.1.6, 2.6.1.67
   4-Methyl-2-oxopentanoate + L-Glutamate => 2-Oxoglutarate + L-Leucine  (cytosol)
   Genes: k141_100_6 or k141_94_19

14. Acetolactate synthase (ACLS), EC 2.2.1.6
   H+ + 2 Pyruvate => (S)-2-Acetolactate + CO2  (cytosol)
   Genes: k141_100_4 or k141_100_8 or k141_171_3 or k141_344_33 or k141_344_34 or (k141_100_4 and k141_100_5) or (k141_100_4 and k141_344_33) or (k141_127_5 and k141_344_33) or (k141_186_10 and k141_186_11) or (k141_344_33 and k141_344_34)

15. Ketol-acid reductoisomerase (2,3-dihydroxy-3-methylbutanoate) (KARA1), EC 1.1.1.383, 1.1.1.86
   (R)-2,3-Dihydroxy-3-methylbutanoate + Nicotinamide adenine dinucleotide phosphate <=> (S)-2-Acetolactate + H+ + Nicotinamide adenine dinucleotide phosphate - reduced  (cytosol)
   Genes: k141_100_10

16. IBHH
   2 methylbutyraldehyde + Nicotinamide adenine dinucleotide - reduced <=> H+ + Isobutanol + Nicotinamide adenine dinucleotide  (cytosol)
   Genes: k141_159_14 or k141_281_11

17. 3-isopropylmalate dehydrogenase (IPMD), EC 1.1.1.85
   3-Carboxy-2-hydroxy-4-methylpentanoate + Nicotinamide adenine dinucleotide => 3-Carboxy-4-methyl-2-oxopentanoate + H+ + Nicotinamide adenine dinucleotide - reduced  (cytosol)
   Genes: k141_287_5 or k141_344_37 or k141_37_107

18. 2-Oxo-4-methyl-3-carboxypentanoate decarboxylation (OMCDC), EC 1.1.1.85
   3-Carboxy-4-methyl-2-oxopentanoate + H+ => 4-Methyl-2-oxopentanoate + CO2  (cytosol)
   Genes: k141_287_5 or k141_344_37 (can also be spontaneous)

19. 3-isopropylmalate dehydratase (IPPMIa), EC 4.2.1.33
   3-Carboxy-2-hydroxy-4-methylpentanoate <=> 2-Isopropylmaleate + H2O  (cytosol)
   Genes: k141_344_38 or k141_344_39 or (k141_344_38 and k141_344_39)

20. Isovaleryl CoA synthetase (IVCS)
   3-Methylbutanoic acid + ATP + Coenzyme A => AMP + Isovaleryl-CoA + Diphosphate  (cytosol)
   Genes: k141_37_6

21. Methylmalonate semialdehyde dehydrogenase (MMSAD1), EC 1.2.1.27
   2-Methyl-3-oxopropanoate + Coenzyme A + Nicotinamide adenine dinucleotide => CO2 + Nicotinamide adenine dinucleotide - reduced + Propanoyl-CoA  (cytosol)
   Genes: k141_149_12 or k141_320_43

22. L-threonine deaminase (THRD_L), EC 4.3.1.19
   L-Threonine => 2-Oxobutanoate + Ammonium  (cytosol)
   Genes: k141_100_8 or k141_250_22 or k141_304_79 or k141_344_33 or k141_344_34 or k141_37_121

23. Isoleucine biosynthesi step i (ilvg)
   2-Oxobutanoate + Hydroxy ethyl Thiamin diphosphate => (S)-2-Aceto-2-hydroxybutanoate + Thiamine diphosphate  (cytosol)
   Genes: (k141_100_4 and k141_100_5) or (k141_186_10 and k141_186_11) or (k141_344_33 and k141_344_34)

Genes: k141_28_6, k141_100_4, k141_171_3, k141_344_33, k141_344_34, k141_100_5, k141_127_5, k141_186_10, k141_186_11, k141_100_8, k141_100_7, k141_156_43, k141_250_27, k141_159_14, k141_281_11, k141_100_6, k141_287_48, k141_287_5, k141_344_37, k141_37_107, k141_344_38, k141_344_39, k141_344_36, k141_37_6, k141_100_10, k141_94_19, k141_149_12, k141_320_43, k141_250_22, k141_304_79, k141_37_121, k141_281_33